One subsystem of 604330.0 (lanl/friendlyNets), a genome-scale metabolic model of Parafannyhessea umbonata: 23 reactions and 8 genes.
The model file names no subsystems; reactions are grouped by the subsystem or pathway that their identifiers have in BiGG, VMH, KEGG or MetaCyc, so a group may be only a fragment of its pathway.

1. (3R)-3-Hydroxybutanoyl-[acyl-carrier-protein] hydro-lyase, EC 2.3.1.85, 2.3.1.86, 4.2.1.58
   (R)-3-Hydroxyoctanoyl-[acyl-carrier protein] ⇌ (2E)-Octenoyl-[acp] + H2O  (cytosol)
   Genes: SDR65267.1

2. (3R)-3-Hydroxybutanoyl-[acyl-carrier-protein] hydro-lyase, EC 4.2.1.58
   (R)-3-Hydroxybutanoyl-[acyl-carrier protein] ⇌ But-2-enoyl-[acyl-carrier protein] + H2O  (cytosol)
   Genes: SDR65267.1

3. (3R)-3-Hydroxypalmitoyl-[acyl-carrier-protein] hydro-lyase, EC 2.3.1.85, 2.3.1.86, 4.2.1.59
   HMA ⇌ (2E)-Tetradecenoyl-[acp] + H2O  (cytosol)
   Genes: SDR65267.1

4. (3R)-3-Hydroxypalmitoyl-[acyl-carrier-protein]:NADP+ oxidoreductase, EC 1.1.1.100, 2.3.1.85, 2.3.1.86
   R-3-hydroxypalmitoyl-acyl-carrierprotein- + NADP ⇌ 3-oxohexadecanoyl-acp + NADPH  (cytosol)
   Genes: SDR65253.1

5. (3R)-3-Hydroxydodecanoyl-[acyl-carrier-protein]:NADP+ oxidoreductase, EC 1.1.1.100, 2.3.1.85, 2.3.1.86
   D-3-Hydroxydodecanoyl-[acp] + NADP ⇌ NADPH + 3-oxododecanoyl-acp  (cytosol)
   Genes: SDR65253.1

6. (3R)-3-Hydroxydecanoyl-[acyl-carrier-protein]:NADP+ oxidoreductase, EC 1.1.1.100, 2.3.1.85, 2.3.1.86
   (R)-3-Hydroxydecanoyl-[acyl-carrier protein] + NADP ⇌ 3-oxodecanoyl-acp + NADPH + H+  (cytosol)
   Genes: SDR65253.1

7. (3R)-3-Hydroxyhexanoyl-[acyl-carrier-protein]:NADP+ oxidoreductase, EC 1.1.1.100, 2.3.1.85, 2.3.1.86
   D-3-Hydroxyhexanoyl-[acp] + NADP ⇌ NADPH + 3-Oxohexanoyl-[acp]  (cytosol)
   Genes: SDR65253.1

8. (3R)-3-Hydroxybutanoyl-[acyl-carrier-protein] hydro-lyase, EC 2.3.1.85, 2.3.1.86, 4.2.1.58
   D-3-Hydroxyhexanoyl-[acp] ⇌ (2E)-Hexenoyl-[acp] + H2O  (cytosol)
   Genes: SDR65267.1

9. (3R)-3-Hydroxybutanoyl-[acyl-carrier protein]:NADP+ oxidoreductase, EC 1.1.1.100, 2.3.1.85, 2.3.1.86
   NADP + (R)-3-Hydroxybutanoyl-[acyl-carrier protein] ⇌ NADPH + Acetoacetyl-ACP  (cytosol)
   Genes: SDR65253.1

10. Palmitate:CoA ligase (AMP-forming), EC 6.2.1.3
   ATP + CoA + Palmitate → Palmitoyl-CoA + PPi + AMP + H+  (cytosol)
   Genes: SDR97775.1 or SDR66433.1

11. (3R)-3-Hydroxytetradecanoyl-[acyl-carrier-protein]:NADP+ oxidoreductase, EC 1.1.1.100, 2.3.1.85, 2.3.1.86
   NADP + HMA ⇌ NADPH + 3-oxotetradecanoyl-acp  (cytosol)
   Genes: SDR65253.1

12. (3R)-3-Hydroxybutanoyl-[acyl-carrier-protein] hydro-lyase, EC 2.3.1.85, 2.3.1.86, 4.2.1.58
   D-3-Hydroxydodecanoyl-[acp] ⇌ (2E)-Dodecenoyl-[acp] + H2O  (cytosol)
   Genes: SDR65267.1

13. Acetyl-CoA:carbon-dioxide ligase (ADP-forming), EC 6.4.1.2
   ATP + Acetyl-CoA + H2CO3 → ADP + Phosphate + H+ + Malonyl-CoA  (cytosol)
   Genes: SDR65281.1

14. Malonyl-CoA:[acyl-carrier-protein] S-malonyltransferase, EC 2.3.1.39, 2.3.1.85, 2.3.1.86
   H+ + Malonyl-CoA + ACP ⇌ CoA + Malonyl-acyl-carrierprotein-  (cytosol)
   Genes: SDR65247.1

15. butyryl-[acyl-carrier protein]:malonyl-[acyl-carrier-protein] C-acyltransferase (decarboxylating), EC 2.3.1.179, 2.3.1.180, 2.3.1.41
   Butyryl-ACP + Malonyl-acyl-carrierprotein- → 3-Oxohexanoyl-[acp] + ACP + CO2  (cytosol)
   Genes: SDR65257.1

16. hexanoyl-[acyl-carrier protein]:malonyl-[acyl-carrier-protein] C-acyltransferase (decarboxylating), EC 2.3.1.179, 2.3.1.180, 2.3.1.41
   Hexanoyl-ACP + H+ + Malonyl-acyl-carrierprotein- → 3-oxooctanoyl-acp + CO2 + ACP  (cytosol)
   Genes: SDR65257.1

17. (3R)-3-Hydroxyoctanoyl-[acyl-carrier-protein]:NADP+ oxidoreductase, EC 1.1.1.100, 2.3.1.85, 2.3.1.86
   NADP + (R)-3-Hydroxyoctanoyl-[acyl-carrier protein] ⇌ NADPH + H+ + 3-oxooctanoyl-acp  (cytosol)
   Genes: SDR65253.1

18. FabH, EC 2.3.1.180
   Acetyl-CoA + Malonyl-acyl-carrierprotein- → Acetoacetyl-ACP + CoA + CO2  (cytosol)
   Genes: SDR65227.1

19. Decanoyl-[acyl-carrier protein]:malonyl-[acyl-carrier-protein] C-acyltransferase (decarboxylating), EC 2.3.1.179, 2.3.1.180, 2.3.1.41
   Decanoyl-ACP + Malonyl-acyl-carrierprotein- → 3-oxododecanoyl-acp + CO2 + ACP  (cytosol)
   Genes: SDR65257.1

20. dodecanoyl-[acyl-carrier-protein]:malonyl-[acyl-carrier-protein] C-acyltransferase (decarboxylating), EC 2.3.1.179, 2.3.1.180, 2.3.1.41
   Dodecanoyl-ACP + Malonyl-acyl-carrierprotein- → 3-oxotetradecanoyl-acp + CO2 + ACP  (cytosol)
   Genes: SDR65257.1

21. Acyl-[acyl-carrier-protein]:malonyl-[acyl-carrier-protein] C-acyltransferase (decarboxylating), EC 2.3.1.179, 2.3.1.180, 2.3.1.41
   Acetyl-ACP + Malonyl-acyl-carrierprotein- → CO2 + Acetoacetyl-ACP + ACP  (cytosol)
   Genes: SDR65257.1

22. Tetradecanoyl-[acyl-carrier protein]:malonyl-[acyl-carrier-protein] C-acyltransferase (decarboxylating), EC 2.3.1.179, 2.3.1.180, 2.3.1.41
   Myristoyl-ACP + Malonyl-acyl-carrierprotein- → CO2 + 3-oxohexadecanoyl-acp + ACP  (cytosol)
   Genes: SDR65257.1

23. Octanoyl-[acyl-carrier protein]:malonyl-[acyl-carrier-protein] C-acyltransferase (decarboxylating), EC 2.3.1.179, 2.3.1.180, 2.3.1.41
   Octanoyl-ACP + Malonyl-acyl-carrierprotein- → CO2 + 3-oxodecanoyl-acp + ACP  (cytosol)
   Genes: SDR65257.1

Subsystem: Fatty acid biosynthesis